scoGEM: L-glutamate degradation IV
Organism: Streptomyces coelicolor A3(2)
1 reaction and 1 gene.
The model file names no subsystems; reactions are grouped by the subsystem or pathway that their identifiers have in BiGG, VMH, KEGG or MetaCyc, so a group may be only a fragment of its pathway.

1. gamma aminobutyrate transaminase;gamma-aminobutyrate transaminase (pyruvate dependent) (GABTA), EC 2.6.1.96
   4-Aminobutanoate + Pyruvate <-> L-Alanine + Succinic semialdehyde  (cytoplasm)
   Genes: SCO5655